One subsystem of Path2Models BMID000000142317, a genome-scale metabolic model of Corynebacterium urealyticum DSM 7111: 2 reactions and 3 genes.
The model assigns no subsystems; reactions are grouped by the KEGG pathway of their KEGG reaction, so a group may be only a fragment of its pathway. Arrows are two-way because the pipeline did not curate directions.

1. trans-2-Methyl-5-isopropylhexa-2,5-dienoyl-CoA hydro-lyase, EC 4.2.1.17
   3-Hydroxy-2,6-dimethyl-5-methylene-heptanoyl-CoA <-> trans-2-Methyl-5-isopropylhexa-2,5-dienoyl-CoA + H2O  (intracellular)
   Genes: CU7111_0185 or CU7111_1492 or CU7111_1534

2. cis-2-Methyl-5-isopropylhexa-2,5-dienoyl-CoA hydro-lyase, EC 4.2.1.17
   3-Hydroxy-2,6-dimethyl-5-methylene-heptanoyl-CoA <-> cis-2-Methyl-5-isopropylhexa-2,5-dienoyl-CoA + H2O  (intracellular)
   Genes: CU7111_0185 or CU7111_1492 or CU7111_1534

Subsystem: Limonene and pinene degradation